AGORA2 Pseudomonas putida SJTE 1: genome-scale metabolic model of Pseudomonas putida SJTE 1 (version 2.01)
AGORA2 reconstructs the metabolism of human-associated microbes: drafts from KBase/ModelSEED refined with the DEMETER pipeline (Heinken et al. 2023, PMID 36658342).

The model has 1774 reactions, 1504 metabolites and 1037 genes. Metabolites by compartment: cytoplasm 1164, extracellular 170, periplasm 170.
Reactions are grouped by the subsystem they have in other AGORA2 strains.

Subsystems (reactions, genes):
- Transport, periplasmatic: 375, 0
- Exchange/demand reaction: 186, 106
- Glycerophospholipid metabolism: 181, 25
- Fatty acid synthesis: 127, 35
- Nucleotide interconversion: 60, 36
- Valine, leucine, and isoleucine metabolism: 48, 43
- Arginine and proline metabolism: 36, 46
- Vitamin B12 metabolism: 33, 29
- Cell wall biosynthesis: 33, 22
- Lipopolysaccharide biosynthesis: 30, 19
- Glycolysis/gluconeogenesis: 28, 48
- Methionine and cysteine metabolism: 27, 40
- Citric acid cycle: 24, 29
- Glycine, serine, alanine, and threonine metabolism: 24, 42
- Pentose phosphate pathway: 23, 25
- Folate metabolism: 23, 24
- Respiration: 23, 19
- Ubiquinone and other terpenoid-quinone biosynthesis: 21, 9
- Lysine metabolism: 19, 18
- Histidine metabolism: 19, 29
- Pyruvate metabolism: 18, 30
- Peptide metabolism: 18, 4
- Phenylalanine metabolism: 18, 38
- NAD metabolism: 16, 17
- Pyrimidine catabolism: 16, 10
- Glyoxylate and dicarboxylate metabolism: 16, 29
- Biotin metabolism: 15, 7
- Vitamin B2 metabolism: 14, 17
- Terpenoid backbone biosynthesis: 14, 8
- Vitamin B6 metabolism: 13, 15
- Drug metabolism: 13, 4
- Thiamine metabolism: 13, 15
- Butanoate metabolism: 12, 18
- Purine catabolism: 12, 14
- CoA synthesis: 12, 12
- Purine synthesis: 12, 10
- Benzoate degradation: 11, 19
- Glutamate metabolism: 11, 14
- Tryptophan metabolism: 10, 19
- Alanine and aspartate metabolism: 10, 29
- Fatty acid oxidation: 9, 13
- Starch and sucrose metabolism: 9, 7
- Pyrimidine synthesis: 9, 20
- Heme synthesis: 9, 9
- Tyrosine metabolism: 8, 20
- Glutathione metabolism: 8, 10
- Propanoate metabolism: 8, 22
- Aminosugar metabolism: 8, 11
- Nitrogen metabolism: 8, 4
- Urea cycle: 7, 9
- Fructose and mannose metabolism: 7, 12
- Sulfur metabolism: 7, 12
- Beta-alanine metabolism: 5, 14
- Unassigned: 5, 6
- Pentose and glucuronate interconversions: 4, 6
- Nucleotide salvage pathway: 4, 4
- Ascorbate and aldarate metabolism: 4, 3
- Tetrahydrobiopterin metabolism: 4, 6
- Cholesterol metabolism: 3, 2
- Naphthalene degradation: 3, 1
- Inositol phosphate metabolism: 3, 1
- ROS detoxification: 3, 10
- Polycyclic aromatic hydrocarbon degradation: 2, 1
- Transport, extracellular: 2, 1
- Nucleotide sugar metabolism: 2, 3
- Galactose metabolism: 2, 5
- tRNA Charging: 2, 2
- Selenoamino acid metabolism: 2, 2
- Reactions with no subsystem: 2, 1
- Others: 2, 3
- Carbon fixation pathways in prokaryotes: 1, 5
- Phosphonate and phosphinate metabolism: 1, 1
- Aminobenzoate degradation: 1, 4
- Vitamin C metabolism: 1, 1
- Miscellaneous: 1, 1
- Biosynthesis of siderophore group nonribosomal peptides: 1, 4
- Aminophosphonate metabolism: 1, 1
- Oxidative phosphorylation: 1, 1
- Lipoate metabolism: 1, 1